One subsystem of Path2Models BMID000000141380, a genome-scale metabolic model of Granulicella tundricola MP5ACTX9: 4 reactions and 2 genes.
The model assigns no subsystems; reactions are grouped by the KEGG pathway of their KEGG reaction, so a group may be only a fragment of its pathway. Arrows are two-way because the pipeline did not curate directions.

1. protein N6-(octanoyl)lysine:sulfur sulfurtransferase, EC 2.8.1.8
   2 5'-deoxyadenosine + 2 L-methionine zwitterion + a [lipoyl-carrier protein] N6-lipoyl-L-lysine <=> 2 S-adenosyl-L-methionine + Protein N6-(octanoyl)lysine + 2 a sulfur acceptor  (intracellular)
   Genes: AciX9_3529

2. octanoyl-[acp]:protein N6-octanoyltransferase, EC 2.3.1.181
   apoprotein + octanoyl-[acyl-carrier protein] <=> Protein N6-(octanoyl)lysine + holo-[acyl-carrier protein]  (intracellular)
   Genes: AciX9_0023

3. lipoyl-[acp]:protein N6-lipoyltransferase, EC 2.3.1.181
   holo-[acyl-carrier protein] + a [lipoyl-carrier protein] N6-lipoyl-L-lysine <=> Lipoyl-[acp] + apoprotein  (intracellular)
   Genes: AciX9_0023

4. octanoyl-[acp]:sulfur sulfurtransferase, EC 2.8.1.8
   2 5'-deoxyadenosine + 2 L-methionine zwitterion + Lipoyl-[acp] <=> 2 S-adenosyl-L-methionine + 2 a sulfur acceptor + octanoyl-[acyl-carrier protein]  (intracellular)
   Genes: AciX9_3529

Genes: AciX9_3529, AciX9_0023

Subsystem: Lipoic acid metabolism